Glyoxylate and dicarboxylate metabolism in Lactobacillus rhamnosus LRHMDP3
Subsystem of AGORA2 Lactobacillus rhamnosus LRHMDP3, a genome-scale metabolic model of Lactobacillus rhamnosus LRHMDP3, version 2.01. It holds 12 reactions and 14 genes.
Reactions are grouped by the subsystem they have in other AGORA2 strains.

reaction | equation | compartment | EC | gene rule | PMID
Glycoaldehyde:CO2 ligase | CO2 + glycolaldehyde -> H+ + 3-hydroxypyruvate | cytoplasm | 4.1.1.40 | LRHMDP3_RS10960 or LRHMDP3_RS11505 or EL173_RS06440 [WP_005689073.1] or LRHMDP3_RS10965 | -
hydroxypyruvate isomerase | 3-hydroxypyruvate <-> 2-Hydroxy-3-oxopropanoate | cytoplasm | 5.3.1.22 | lacB [WP_005684124.1] or lacA [WP_005684122.1] | -
tartronate semialdehyde reductase irreversible | 2-Hydroxy-3-oxopropanoate + H+ + NADH -> D-glycerate + NAD+ | cytoplasm | - | LRHMDP3_RS01500 or LRHMDP3_RS01500 | -
Glycerate Kinase | ATP + D-glycerate -> D-Glycerate 2-phosphate + ADP + H+ | cytoplasm | 2.7.1.165, 2.7.1.31 | LRHMDP3_RS08775 or WP_005715069.1 | -
tartronate semialdehyde reductase, NADP | 2-Hydroxy-3-oxopropanoate + H+ + NADPH <-> D-glycerate + NADP+ | cytoplasm | 1.1.1.60 | LRHMDP3_RS01500 or LRHMDP3_RS01500 | -
Phosphoglycolate Phosphatase | 2-phosphonatoglycolate(3-) + H2O -> glycolate + phosphate | cytoplasm | 3.1.3.18 | WP_005715190.1 or LRHMDP3_RS09400 | -
Glycolate oxidase | glycolate + O2 -> glyoxylate + Hydrogen peroxide | cytoplasm | 1.1.3.15 | WP_005716550.1 and unknown gene | -
Glycolate dehydrogenase (NAD) | glyoxylate + H+ + NADH -> glycolate + NAD+ | cytoplasm | 1.1.1.26 | ((LRHMDP3_RS09595 or WP_005717040.1) and (WP_005717040.1 or LRHMDP3_RS09595)) or WP_005717040.1 or LRHMDP3_RS09595 | -
Glycolate oxidase | glycolate + Ubiquinone-8 -> glyoxylate + Ubiquinol-8 | cytoplasm | 1.1.3.15 | WP_005716550.1 and unknown genes | -
Glycolate Dehydrogenase (NADP) | glyoxylate + H+ + NADPH -> glycolate + NADP+ | cytoplasm | 1.1.1.79 | (LRHMDP3_RS09595 or WP_005717040.1) and (WP_005717040.1 or LRHMDP3_RS09595) | -
Glycolate oxidase | glycolate + Menaquinone 8 -> glyoxylate + Menaquinol 8 | cytoplasm | 1.1.3.15 | WP_005716550.1 and unknown genes | -
Glycolate oxidase | 2-Demethylmenaquinone 8 + glycolate -> 2-Demethylmenaquinol 8 + glyoxylate | cytoplasm | 1.1.3.15 | unknown gene and WP_005716550.1 and unknown gene | -